One subsystem of AGORA 1.03 Neisseria subflava NJ9703, a genome-scale metabolic model of Neisseria subflava NJ9703: 14 reactions and 9 genes.

1. Erythrose 4-phosphate dehydrogenase, EC 1.2.1.72
   D-Erythrose 4-phosphate + H2O + NAD+ <-> 4-Phospho-D-erythronate + 2 H+ + NADH  (cytosol)
   Genes: 546268.4.peg.407

2. Erythronate 4-phosphate (4per) dehydrogenase, EC 1.1.1.290
   4-Phospho-D-erythronate + NAD+ <-> H+ + NADH + 2-Oxo-3-hydroxy-4-phosphobutanoate  (cytosol)

3. O-Phospho-4-hydroxy-L-threonine:2-oxoglutarate aminotransferase, EC 2.6.1.52
   L-glutamate(1-) + 2-Oxo-3-hydroxy-4-phosphobutanoate <-> 2-Oxoglutarate + O-Phospho-4-hydroxy-L-threonine  (cytosol)
   Genes: 546268.4.peg.301

4. 4-Hydroxy-L-threonine synthase, EC 4.2.3, 4.2.3.1
   H2O + O-Phospho-4-hydroxy-L-threonine -> 4-Hydroxy-L-threonine + phosphate  (cytosol)
   Genes: g.2187.peg.49

5. Pyridoxine 5-phosphate synthase
   1-deoxy-D-xylulose 5-phosphate + NAD+ + O-Phospho-4-hydroxy-L-threonine -> CO2 + 2 H2O + H+ + NADH + Pyridoxine 5-phosphate + phosphate  (cytosol)
   Genes: 546268.4.peg.1571

6. Pyridoxine 5-Phosphate Oxidase
   O2 + Pyridoxine 5-phosphate -> Hydrogen peroxide + Pyridoxal 5-phosphate  (cytosol)
   Genes: g.2187.peg.350

7. pyridoxine 5-phosphate oxidase (anaerboic
   NAD+ + Pyridoxine 5-phosphate -> H+ + NADH + Pyridoxal 5-phosphate  (cytosol)
   Genes: 546268.4.peg.1531

8. NAD-dependent threonine 4-phosphate dehydrogenase
   NAD+ + O-Phospho-4-hydroxy-L-threonine <-> 2-Amino-3-oxo-4-phosphonooxybutyrate + H+ + NADH  (cytosol)
   Genes: g.2187.peg.1728 or g.2187.peg.1728

9. 4-hydroxythreonine-4-phosphate dehydrogenase
   2-Amino-3-oxo-4-phosphonooxybutyrate + H+ -> 3-Amino-2-oxopropyl phosphate + CO2  (cytosol)
   Genes: g.2187.peg.1728

10. pyridoxine 5-phosphate synthase
   3-Amino-2-oxopropyl phosphate + 1-deoxy-D-xylulose 5-phosphate -> 2 H2O + H+ + Pyridoxine 5-phosphate + phosphate  (cytosol)
   Genes: g.2187.peg.855

11. Pyridoxamine Kinase, EC 2.7.1.35
   ATP + Pyridoxamine -> ADP + H+ + Pyridoxamine 5-phosphate  (cytosol)
   Genes: g.2187.peg.1558

12. Pyridoxamine 5-Phosphate Oxidase
   H2O + O2 + Pyridoxamine 5-phosphate -> Hydrogen peroxide + Ammonium + Pyridoxal 5-phosphate  (cytosol)
   Genes: 546268.4.peg.1531

13. Pyridoxal Kinase, EC 2.7.1.35
   ATP + Pyridoxal -> ADP + H+ + Pyridoxal 5-phosphate  (cytosol)
   Genes: g.2187.peg.1558

14. Pyridoxine Kinase, EC 2.7.1.35
   ATP + Pyridoxine -> ADP + H+ + Pyridoxine 5-phosphate  (cytosol)
   Genes: g.2187.peg.1558

Subsystem: Vitamin B6 metabolism